One subsystem of Lactobacillus plantarum strain RI-012 (Tjmoutinho/Lactobacillus), a genome-scale metabolic model of Lactiplantibacillus plantarum: 18 reactions and 5 genes.
The model file names no subsystems; reactions are grouped by the subsystem or pathway that their identifiers have in BiGG, VMH, KEGG or MetaCyc, so a group may be only a fragment of its pathway.

reaction | equation | compartment | EC | gene rule | PMID
Dodecanoyl-[acyl-carrier protein]:malonyl-CoA C-acyltransferase(decarboxylating, oxoacyl- and enoyl-reducing) | NADH + 2 H+ + (2E)-Dodecenoyl-[acp] -> NAD + Dodecanoyl-ACP | cytosol | 1.3.1.9, 2.3.1.86 | 1590_._359_._peg_._1477 | -
dodecanoyl-[acyl-carrier-protein]:malonyl-[acyl-carrier-protein] C-acyltransferase (decarboxylating) | Dodecanoyl-ACP + Malonyl-acyl-carrierprotein- -> CO2 + 3-oxotetradecanoyl-acp + ACP | cytosol | 2.3.1.179, 2.3.1.180, 2.3.1.41 | (1590_._359_._peg_._1487 or 1590_._359_._peg_._2594) and 1590_._359_._peg_._1483 | -
[Acyl-carrier-protein] acetyltransferase | CoA + H+ + hexadecanoyl-acp <-> Palmitoyl-CoA + ACP | cytosol | - | 1590_._359_._peg_._1485 | -
Malonyl-CoA:[acyl-carrier-protein] S-malonyltransferase | H+ + Malonyl-CoA + ACP <-> CoA + Malonyl-acyl-carrierprotein- | cytosol | 2.3.1.39, 2.3.1.85, 2.3.1.86 | 1590_._359_._peg_._1485 | -
butyryl-[acyl-carrier protein]:malonyl-[acyl-carrier-protein] C-acyltransferase (decarboxylating) | Butyryl-ACP + Malonyl-acyl-carrierprotein- -> CO2 + 3-Oxohexanoyl-[acp] + ACP | cytosol | 2.3.1.179, 2.3.1.180, 2.3.1.41 | (1590_._359_._peg_._1487 or 1590_._359_._peg_._2594) and 1590_._359_._peg_._1483 | -
acetyl-CoA:[acyl-carrier-protein] S-acetyltransferase | Acetyl-CoA + ACP <-> CoA + Acetyl-ACP | cytosol | 2.3.1.179, 2.3.1.180, 2.3.1.38 | (1590_._359_._peg_._1487 or 1590_._359_._peg_._2594) and 1590_._359_._peg_._1483 | -
Acyl-[acyl-carrier-protein]:malonyl-[acyl-carrier-protein] C-acyltransferase (decarboxylating) | Malonyl-acyl-carrierprotein- + Acetyl-ACP -> CO2 + Acetoacetyl-ACP + ACP | cytosol | 2.3.1.179, 2.3.1.180, 2.3.1.41 | (1590_._359_._peg_._1487 or 1590_._359_._peg_._2594) and 1590_._359_._peg_._1483 | -
hexanoyl-[acyl-carrier protein]:malonyl-[acyl-carrier-protein] C-acyltransferase (decarboxylating) | H+ + Hexanoyl-ACP + Malonyl-acyl-carrierprotein- -> CO2 + 3-oxooctanoyl-acp + ACP | cytosol | 2.3.1.179, 2.3.1.180, 2.3.1.41 | (1590_._359_._peg_._1487 or 1590_._359_._peg_._2594) and 1590_._359_._peg_._1483 | -
Decanoyl-[acyl-carrier protein]:malonyl-[acyl-carrier-protein] C-acyltransferase (decarboxylating) | Decanoyl-ACP + Malonyl-acyl-carrierprotein- -> CO2 + 3-oxododecanoyl-acp + ACP | cytosol | 2.3.1.179, 2.3.1.180, 2.3.1.41 | (1590_._359_._peg_._1487 or 1590_._359_._peg_._2594) and 1590_._359_._peg_._1483 | -
Tetradecanoyl-[acyl-carrier protein]:malonyl-[acyl-carrier-protein] C-acyltransferase (decarboxylating) | Myristoyl-ACP + Malonyl-acyl-carrierprotein- -> CO2 + 3-oxohexadecanoyl-acp + ACP | cytosol | 2.3.1.179, 2.3.1.180, 2.3.1.41 | (1590_._359_._peg_._1487 or 1590_._359_._peg_._2594) and 1590_._359_._peg_._1483 | -
Octanoyl-[acyl-carrier protein]:malonyl-[acyl-carrier-protein] C-acyltransferase (decarboxylating) | Octanoyl-ACP + Malonyl-acyl-carrierprotein- -> CO2 + 3-oxodecanoyl-acp + ACP | cytosol | 2.3.1.179, 2.3.1.180, 2.3.1.41 | (1590_._359_._peg_._1487 or 1590_._359_._peg_._2594) and 1590_._359_._peg_._1483 | -
Decanoyl-[acyl-carrier protein]:malonyl-CoA C-acyltransferase(decarboxylating, oxoacyl- and enoyl-reducing) | NADH + 2 H+ + (2E)-Decenoyl-[acp] -> NAD + Decanoyl-ACP | cytosol | 1.3.1.9, 2.3.1.86 | 1590_._359_._peg_._1477 | -
Butyryl-[acyl-carrier protein]:malonyl-CoA C-acyltransferase(decarboxylating, oxoacyl- and enoyl-reducing) | NADH + 2 H+ + But-2-enoyl-[acyl-carrier protein] -> NAD + Butyryl-ACP | cytosol | 1.3.1.9, 2.3.1.86 | 1590_._359_._peg_._1477 | -
rxn07579 | NADH + H+ + (2E)-Octadecenoyl-[acp] <-> NAD + Stearoyl-[acyl-carrier protein] | cytosol | 1.3.1.-, 1.3.1.9 | 1590_._359_._peg_._1477 | -
Octanoyl-[acyl-carrier protein]:malonyl-CoA C-acyltransferase(decarboxylating, oxoacyl- and enoyl-reducing) | NADH + H+ + (2E)-Octenoyl-[acp] -> NAD + Octanoyl-ACP | cytosol | 1.3.1.9, 2.3.1.86 | 1590_._359_._peg_._1477 | -
Hexadecanoyl-[acyl-carrier protein]:malonyl-CoA C-acyltransferase(decarboxylating, oxoacyl- and enoyl-reducing) | NADH + H+ + (2E)-Hexadecenoyl-[acp] -> NAD + hexadecanoyl-acp | cytosol | 1.3.1.9, 2.3.1.86 | 1590_._359_._peg_._1477 | -
Tetradecanoyl-[acyl-carrier protein]:malonyl-CoA C-acyltransferase(decarboxylating, oxoacyl- and enoyl-reducing) | NADH + 2 H+ + (2E)-Tetradecenoyl-[acp] -> NAD + Myristoyl-ACP | cytosol | 1.3.1.9, 2.3.1.86 | 1590_._359_._peg_._1477 | -
Hexanoyl-[acyl-carrier protein]:malonyl-CoA C-acyltransferase(decarboxylating, oxoacyl- and enoyl-reducing) | NADH + H+ + (2E)-Hexenoyl-[acp] -> NAD + Hexanoyl-ACP | cytosol | 1.3.1.9, 2.3.1.86 | 1590_._359_._peg_._1477 | -

Subsystem: Fatty acid biosynthesis